One subsystem of bin.2.orig (franciscozorrilla/metaGEM), a genome-scale metabolic model of an organism or community that the file does not name: 16 reactions and 4 genes.
The model file names no subsystems; reactions are grouped by the subsystem or pathway that their identifiers have in BiGG, VMH, KEGG or MetaCyc, so a group may be only a fragment of its pathway.

- Acetyl-CoA + Tetradecanoyl-CoA (n-C14:0CoA) <=> 3-Oxohexadecanoyl-CoA + CoA in the cytosol. Acetyl-CoA C-acyltransferase (tetradecanoyl-CoA) (r) (EC 2.3.1.9), no gene assigned.
- 3-Oxohexadecanoyl-CoA + H+ + NADH <=> (S)-3-Hydroxyhexadecanoyl-CoA + NAD+ in the cytosol. 3-hydroxyacyl-CoA dehydrogenase (3-oxohexadecanoyl-CoA) (EC 1.1.1.35), no gene assigned.
- (S)-3-Hydroxyhexadecanoyl-CoA <=> H2O + Trans-Hexadec-2-enoyl-CoA in the cytosol. 3-hydroxyacyl-CoA dehydratase (3-hydroxyhexadecanoyl-CoA) (EC 4.2.1.74), no gene assigned.
- Hexadecenoyl-CoA (n-C16:1CoA) <=> Trans-Hexadec-2-enoyl-CoA in the cytosol. 3-cis-2-trans-enoyl-CoA isomerase (EC 5.3.3.8), no gene assigned.
- Acetyl-CoA + ATP + Bicarbonate => ADP + H+ + Malonyl-CoA + Phosphate in the cytosol. Acetyl-CoA carboxylase (EC 6.4.1.2), encoded by NODE_5765_length_1214_cov_1_767041 or NODE_5953_length_1194_cov_1_886743 or (NODE_5765_length_1214_cov_1_767041 and NODE_5953_length_1194_cov_1_886743).
- Acyl carrier protein + Malonyl-CoA <=> CoA + Malonyl-[acyl-carrier protein] in the cytosol. Malonyl-CoA-ACP transacylase (EC 2.3.1.86), no gene assigned.
- Acetyl-ACP + H+ + Malonyl-[acyl-carrier protein] => Acyl carrier protein + Acetoacetyl-ACP + CO2 in the cytosol. Beta-ketoacyl-ACP synthase (EC 2.3.1.86), encoded by NODE_1046_length_3337_cov_2_256856 or NODE_1336_length_2862_cov_1_969719.
- Acyl carrier protein + Acetyl-CoA <=> Acetyl-ACP + CoA in the cytosol. Acetyl-CoA ACP transacylase (EC 2.3.1.86), encoded by NODE_1046_length_3337_cov_2_256856.
- Acetyl-CoA + H+ + Malonyl-[acyl-carrier protein] => Acetoacetyl-ACP + CO2 + CoA in the cytosol. Beta-ketoacyl-ACP synthase (2) (EC 2.3.1.180), encoded by NODE_1046_length_3337_cov_2_256856 or NODE_1336_length_2862_cov_1_969719.
- Dodecanoyl-ACP (n-C12:0ACP) + 2 H+ + Malonyl-[acyl-carrier protein] + NADPH => (R)-3-Hydroxytetradecanoyl-[acyl-carrier protein] + Acyl carrier protein + CO2 + NADP+ in the cytosol. 3-hydroxy-myristoyl-ACP synthesis, encoded by NODE_1336_length_2862_cov_1_969719.
- H+ + Malonyl-[acyl-carrier protein] => Acetyl-ACP + CO2 in the cytosol. Malonyl-ACP decarboxylase (EC 4.1.1.87), encoded by NODE_1046_length_3337_cov_2_256856 or NODE_1336_length_2862_cov_1_969719.
- FAD + Tetradecanoyl-CoA (n-C14:0CoA) <=> FADH2 + Trans-Tetradec-2-enoyl-CoA in the cytosol. Acyl-CoA dehydrogenase (tetradecanoyl-CoA) (EC 1.3.99.3), no gene assigned.
- (S)-3-Hydroxytetradecanoyl-CoA <=> H2O + Trans-Tetradec-2-enoyl-CoA in the cytosol. 3-hydroxyacyl-CoA dehydratase (3-hydroxytetradecanoyl-CoA) (EC 4.2.1.74), no gene assigned.
- FAD + Stearoyl-CoA (n-C18:0CoA) <=> FADH2 + Trans-Octadec-2-enoyl-CoA in the cytosol. Acyl-CoA dehydrogenase (octadecanoyl-CoA), no gene assigned.
- Octadecenoyl-CoA (n-C18:1CoA) <=> Trans-Octadec-2-enoyl-CoA in the cytosol. 3-cis-2-trans-enoyl-CoA isomerase (EC 5.3.3.8), no gene assigned.
- 3-Oxotetradecanoyl-CoA + H+ + NADH <=> (S)-3-Hydroxytetradecanoyl-CoA + NAD+ in the cytosol. 3-hydroxyacyl-CoA dehydrogenase (3-oxotetradecanoyl-CoA) (EC 1.1.1.35), no gene assigned.

Genes: NODE_5765_length_1214_cov_1_767041, NODE_5953_length_1194_cov_1_886743, NODE_1046_length_3337_cov_2_256856, NODE_1336_length_2862_cov_1_969719

Subsystem: Membrane Lipid Metabolism